One subsystem of Pseudoalteromonas_haloplanktis_TAC125_SEED_model (yw595/SEED), a genome-scale metabolic model of Pseudoalteromonas translucida TAC125: 7 reactions and 9 genes.

reaction | equation | compartment | EC | gene rule | PMID
Hydroxybenzoate octaprenyltransferase | 4-Hydroxybenzoate + Farnesylfarnesylgeraniol -> PPi + 3-Octaprenyl-4-hydroxybenzoate | cytosol | 2.5.1.- | peg.2323 | -
Octaprenyl-hydroxybenzoate decarboxylase | H+ + 3-Octaprenyl-4-hydroxybenzoate -> CO2 + 2-Octaprenylphenol | cytosol | 4.1.1.- | (peg.195) or (peg.2311) | -
rxn03394 | NADPH + O2 + H+ + 2-Octaprenylphenol -> H2O + NADP + 2-Octaprenyl-6-hydroxyphenol | cytosol | 1.14.13.- | peg.2669 | -
2-octaprenyl-6-hydroxyphenol methylase | S-Adenosyl-L-methionine + 2-Octaprenyl-6-hydroxyphenol <-> S-Adenosyl-homocysteine + H+ + 2-Octaprenyl-6-methoxyphenol | cytosol | 2.1.1.64 | peg.2115 | -
2-octaprenyl-6-methoxyphenol hydroxylase | O2 + 2-Octaprenyl-6-methoxyphenol -> H2O + 2-Octaprenyl-6-methoxy-1,4-benzoquinone | cytosol | - | peg.536 | -
rxn03397 | S-Adenosyl-L-methionine + 2-Octaprenyl-6-methoxy-1,4-benzoquinone -> S-Adenosyl-homocysteine + H+ + 2-Octaprenyl-3-methyl-6-methoxy-1,4-benzoquinone | cytosol | 2.1.1.- | peg.2667 | -
2-Octaprenyl-3-methyl-6-methoxy-1,4-benzoquinone ,NADPH2:oxygen | NADPH + O2 + 2-Octaprenyl-3-methyl-6-methoxy-1,4-benzoquinone -> H2O + NADP + 2-Octaprenyl-3-methyl-5-hydroxy-6-methoxy-1,4-benzoquinone | cytosol | 1.14.13.- | (peg.537) or (peg.900) | -

Subsystem: Ubiquinone Biosynthesis